One subsystem of AGORA2 Acinetobacter baumannii AB 2007 16 25 01 7, a genome-scale metabolic model of Acinetobacter baumannii AB 2007 16 25 01 7, version 2.01: 12 reactions and 25 genes.

1. Acetyl-CoA:acetoacetyl-CoA transferase, reversible, EC 2.8.3.8
   Acetoacetyl-CoA + Acetate ⇌ Acetoacetate + Acetyl-CoA  (cytosol)
   Genes: unknown gene and B749_RS0115465
   MetaNetX MNXR340

2. acetoin dehydrogenase complex, EC 2.3.1.190
   (R)-Acetoin + CoA + NAD+ ⇌ Acetaldehyde + Acetyl-CoA + H+ + NADH  (cytosol)
   Genes: B749_RS0115300 and B749_RS0115305 and B749_RS0115310 and B749_RS0115295
   MetaNetX MNXR9077

3. Acetyl-CoA:butyrate-CoA transferase, reversible, EC 2.8.3.8
   Acetate + Butanoyl-CoA ⇌ Acetyl-CoA + Butyrate  (cytosol)
   Genes: unknown gene and B749_RS0115465
   MetaNetX MNXR980

4. acyl-CoA dehydrogenase (hexanoyl-CoA), EC 1.3.8.1
   H+ + trans-Hex-2-enoyl-CoA + NADH ⇌ Hexanoyl-CoA (n-C6:0CoA) + NAD+  (cytosol)
   Genes: B749_RS0114565 or B749_RS0119000 or B749_RS0116470 or B749_RS0102560 or B749_RS0104440 or B749_RS0112255
   MetaNetX MNXR413

5. R R butanediol dehydrogenase, EC 1.1.1.4
   R R 2 3 Butanediol + NAD+ ⇌ (R)-Acetoin + H+ + NADH  (cytosol)
   Genes: B749_RS0115320
   MetaNetX MNXR79587

6. Hydroxymethylglutaryl-CoA lyase, EC 4.1.3.4
   Hydroxymethylglutaryl-CoA → Acetoacetate + Acetyl-CoA  (cytosol)
   Genes: B749_RS0110870 or B749_RS0110670
   MetaNetX MNXR2984

7. malate decarboxylating oxidoreductase (decarboxylating), EC 1.1.1.83
   D-Malate + NAD+ → CO2 + NADH + Pyruvate  (cytosol)
   Genes: B749_RS0106880 and B749_RS0106880
   MetaNetX MNXR3382

8. acetoacetyl-CoA reductase reversible
   Acetoacetyl-CoA + H+ + NADPH → (S)-3-hydroxybutanoyl-CoA(4-) + NADP+  (cytosol)
   Genes: B749_RS0110800

9. (S)-3-Hydroxybutanoyl-coa[c] 3-epimerase, EC 5.1.2.3
   (S)-3-hydroxybutanoyl-CoA(4-) ⇌ (R)-3-hydroxybutanoyl-CoA(4-)  (cytosol)
   Genes: B749_RS0106660 or B749_RS0117130
   MetaNetX MNXR6494

10. (S,S)-Butane-2,3-diol:NAD+ oxidoreductase, EC 1.1.1.76
   (S,S)-2,3-Butanediol + NAD+ ⇌ (S)-Acetoin + H+ + NADH  (cytosol)
   Genes: B749_RS0115320 or B749_RS0115315
   MetaNetX MNXR7182

11. acyl-CoA dehydrogenase (butanoyl-CoA), EC 1.3.8.1
   crotonoyl-CoA(4-) + H+ + NADH ⇌ Butanoyl-CoA + NAD+  (cytosol)
   Genes: (B749_RS0112255 or B749_RS0104440 or B749_RS0102560 or B749_RS0114565 or B749_RS0119000 or B749_RS0116470) or (B749_RS0119370 or B749_RS0110750 or B749_RS0117705 or B749_RS0114330 or B749_RS0110815)
   MetaNetX MNXR410

12. acyl-CoA dehydrogenase (butanoyl-CoA)
   Butanoyl-CoA + FAD → crotonoyl-CoA(4-) + FADH2  (cytosol)
   Genes: B749_RS0110890

Subsystem: Butanoate metabolism